One subsystem of output_orthofinder_from_CFT073 (PaulineGHG/aucomana), a genome-scale metabolic model of an organism or community that the file does not name: 5 reactions and 5 genes.

1. Acetylornithine deacetylase
   N-acetyl-L-ornithine + H2O -> L-ornithine + acetate  (cytosol)
   Genes: UTI89_C4548

2. Acetylornithine aminotransferase
   2-oxoglutarate + N-acetyl-L-ornithine <-> N-acetyl-L-glutamate 5-semialdehyde + L-glutamate  (cytosol)
   Genes: UTI89_C3862

3. N-acetyl-gamma-glutamyl-phosphate reductase
   N-acetyl-L-glutamate 5-semialdehyde + NADP+ + phosphate <-> H+ + N-acetylglutamyl-phosphate + NADPH  (cytosol)
   Genes: UTI89_C4549

4. Acetylglutamate kinase
   N-acetyl-L-glutamate + ATP <-> N-acetylglutamyl-phosphate + ADP  (cytosol)
   Genes: UTI89_C4550

5. Amino-acid acetyltransferase
   L-glutamate + acetyl-CoA <-> H+ + N-acetyl-L-glutamate + CoA  (cytosol)
   Genes: UTI89_C3219

Subsystem: L-ornithine biosynthesis I